One subsystem of Saureus_iSB619 (cnapy-org/metabolic-pathway-maps), a genome-scale metabolic model of an organism or community that the file does not name: 26 reactions.
The model file names no subsystems; reactions are grouped by the subsystem or pathway that their identifiers have in BiGG, VMH, KEGG or MetaCyc, so a group may be only a fragment of its pathway.

1. Carbamate kinase
   ATP + CO2 + Ammonium → ADP + Carbamoyl phosphate + 2 H+  (cytosol)

2. ornithine carbamoyltransferase, EC 2.1.3.3
   Carbamoyl phosphate + Ornithine ⇌ L-Citrulline + H+ + Phosphate  (cytosol)

3. ornithine cyclodeaminase, EC 4.3.1.12
   Ornithine → Ammonium + L-Proline  (cytosol)

4. Proline dehydrogenase, EC 1.5.-.-, 1.5.99.8
   Flavin adenine dinucleotide oxidized + L-Proline → 1-Pyrroline-5-carboxylate + Flavin adenine dinucleotide reduced + H+  (cytosol)

5. pyrroline-5-carboxylate reductase, EC 1.5.1.2
   1-Pyrroline-5-carboxylate + 2 H+ + Nicotinamide adenine dinucleotide phosphate - reduced → Nicotinamide adenine dinucleotide phosphate + L-Proline  (cytosol)

6. _1-pyrroline-5-carboxylate dehydrogenase, EC 1.2.1.88, 1.5.1.12
   1-Pyrroline-5-carboxylate + 2 H2O + Nicotinamide adenine dinucleotide → L-Glutamate + H+ + Nicotinamide adenine dinucleotide - reduced  (cytosol)

7. acetylornithine transaminase, EC 2.6.1.11
   N2-Acetyl-L-ornithine + 2-Oxoglutarate ⇌ N-Acetyl-L-glutamate 5-semialdehyde + L-Glutamate  (cytosol)

8. N-acetyl-g-glutamyl-phosphate reductase, EC 1.2.1.38
   N-Acetyl-L-glutamate 5-semialdehyde + Nicotinamide adenine dinucleotide phosphate + Phosphate ⇌ N-Acetyl-L-glutamyl 5-phosphate + H+ + Nicotinamide adenine dinucleotide phosphate - reduced  (cytosol)

9. _2-keto-4-methylthiobutyrate transamination, EC 2.6.1.5, 2.6.1.57
   2-keto-4-methylthiobutyrate + L-Glutamate → 2-Oxoglutarate + L-Methionine  (cytosol)

10. ornithine transaminase, EC 2.6.1.13
   2-Oxoglutarate + Ornithine → L-Glutamate + L-Glutamate 5-semialdehyde  (cytosol)

11. N-acetylglutamate synthase, EC 2.3.1.1
   Acetyl-CoA + L-Glutamate → N-Acetyl-L-glutamate + Coenzyme A + H+  (cytosol)

12. acetylglutamate kinase, EC 2.7.2.8
   N-Acetyl-L-glutamate + ATP → N-Acetyl-L-glutamyl 5-phosphate + ADP  (cytosol)

13. Ornithine Decarboxylase, EC 4.1.1.17
   H+ + Ornithine → CO2 + Putrescine  (cytosol)

14. spermidine synthase, EC 2.5.1.16
   S-Adenosylmethioninamine + Putrescine → 5-Methylthioadenosine + H+ + Spermidine  (cytosol)

15. methylthioadenosine nucleosidase, EC 3.2.2.16, 3.2.2.9
   5-Methylthioadenosine + H2O → 5-Methylthio-D-ribose + Adenine  (cytosol)

16. _5-methylthioribose kinase, EC 2.7.1.100
   5-Methylthio-D-ribose + ATP → 5-Methylthio-5-deoxy-D-ribose 1-phosphate + ADP + H+  (cytosol)

17. _5-methylthioribose-1-phosphate isomerase, EC 5.3.1.23
   5-Methylthio-5-deoxy-D-ribose 1-phosphate ⇌ 5-Methylthio-5-deoxy-D-ribulose 1-phosphate  (cytosol)

18. _5-Methylthio-5-deoxy-D-ribulose 1-phosphate dehydratase, EC 4.2.1.109
   5-Methylthio-5-deoxy-D-ribulose 1-phosphate → 2,3-diketo-5-methylthio-1-phosphopentane + H2O  (cytosol)

19. _2,3-diketo-5-methylthio-1-phosphopentane degradation reaction
   2,3-diketo-5-methylthio-1-phosphopentane + H2O + O2 → 2-keto-4-methylthiobutyrate + Formate + 2 H+ + Phosphate  (cytosol)

20. _2,3-diketo-5-methylthio-1-phosphopentane degradation reaction
   2,3-diketo-5-methylthio-1-phosphopentane + 3 H2O → 2-keto-4-methylthiobutyrate + Formate + 6 H+ + Phosphate  (cytosol)

21. succinate-semialdehyde dehydrogenase (NADP), EC 1.2.1.16, 1.2.1.79
   H2O + Nicotinamide adenine dinucleotide phosphate + Succinic semialdehyde → 2 H+ + Nicotinamide adenine dinucleotide phosphate - reduced + Succinate  (cytosol)

22. carbamoyl-phosphate synthase (glutamine-hydrolysing), EC 6.3.5.5
   2 ATP + L-Glutamine + H2O + Bicarbonate → 2 ADP + Carbamoyl phosphate + L-Glutamate + 2 H+ + Phosphate  (cytosol)

23. Adenosylmethionine decarboxylase
   S-Adenosyl-L-methionine + H+ ⇌ S-Adenosylmethioninamine + CO2  (cytosol)

24. argininosuccinate lyase, EC 4.3.2.1
   N(omega)-(L-Arginino)succinate ⇌ L-Arginine + Fumarate  (cytosol)

25. arginine decarboxylase, EC 4.1.1.19
   L-Arginine + H+ → Agmatine + CO2  (cytosol)

26. agmatinase, EC 3.5.3.11
   Agmatine + H2O → Putrescine + Urea  (cytosol)

Subsystem: Arginine and proline metabolism